Pathway: Carbon fixation in photosynthetic organisms - Escherichia coli B REL606
KEGG pathway ebr00710
Organism: Escherichia coli B REL606 (Prokaryotes > Bacteria > Enterobacteria > Escherichia)
The steps and any description are KEGG's general ones. This genome's genes are matched to them by orthology.
Class: Metabolism > Energy metabolism

[CAM (Crassulacean acid metabolism), dark (module M00168, complete in this genome)]
Step 1: Phosphoenolpyruvate + CO2 => Oxaloacetate. Orthophosphate + Oxaloacetate <=> H2O + Phosphoenolpyruvate + CO2 (R00345, EC 4.1.1.31). Catalysed by phosphoenolpyruvate carboxylase: ppc (ECB_03841).
Step 2: Oxaloacetate => (S)-Malate. (S)-Malate + NAD+ <=> Oxaloacetate + NADH + H+ (R00342, EC 1.1.1.37). Catalysed by malate dehydrogenase: mdh (ECB_03096).

[Reductive pentose phosphate cycle (Calvin cycle) (module M00165, partly present)]
Step 1: CO2 + D-Ribulose 1,5-bisphosphate => 3-Phospho-D-glycerate. Reaction R00024. No gene is listed for this step.
Step 2: 3-Phospho-D-glycerate => 3-Phospho-D-glyceroyl phosphate. ATP + 3-Phospho-D-glycerate <=> ADP + 3-Phospho-D-glyceroyl phosphate (R01512, EC 2.7.2.3). Catalysed by phosphoglycerate kinase: pgk (ECB_02757).
Step 3: 3-Phospho-D-glyceroyl phosphate => D-Glyceraldehyde 3-phosphate. D-Glyceraldehyde 3-phosphate + Orthophosphate + NAD+ <=> 3-Phospho-D-glyceroyl phosphate + NADH + H+ (R01061, EC 1.2.1.12). Catalysed by glyceraldehyde 3-phosphate dehydrogenase (phosphorylating): gapC (ECB_01371), gapA (ECB_01748).
Step 4: D-Glyceraldehyde 3-phosphate <=> Glycerone phosphate (R01015, EC 5.3.1.1). Catalysed by triosephosphate isomerase (TIM): tpiA (ECB_03804).
Step 5: D-Glyceraldehyde 3-phosphate + Glycerone phosphate => D-Fructose 1,6-bisphosphate. D-Fructose 1,6-bisphosphate <=> Glycerone phosphate + D-Glyceraldehyde 3-phosphate (R01068, EC 4.1.2.13). Catalysed by fructose-bisphosphate aldolase, class II: fbaA (ECB_02756); fructose-bisphosphate aldolase, class I: fbaB (ECB_02025).
Step 6: D-Fructose 1,6-bisphosphate => D-Fructose 6-phosphate. D-Fructose 1,6-bisphosphate + H2O <=> D-Fructose 6-phosphate + Orthophosphate (R00762, EC 3.1.3.11). Catalysed by fructose-1,6-bisphosphatase II: yggF (ECB_02761), glpX (ECB_03810); fructose-1,6-bisphosphatase I: fbp (ECB_04100).
Step 7: D-Fructose 6-phosphate + D-Glyceraldehyde 3-phosphate <=> D-Erythrose 4-phosphate + D-Xylulose 5-phosphate (R01067, EC 2.2.1.1). Catalysed by transketolase: tktB (ECB_02356), tktA (ECB_02765).
Step 8: D-Erythrose 4-phosphate + Glycerone phosphate => Sedoheptulose 1,7-bisphosphate. Sedoheptulose 1,7-bisphosphate <=> Glycerone phosphate + D-Erythrose 4-phosphate (R01829, EC 4.1.2.13). Catalysed by fructose-bisphosphate aldolase, class II: fbaA; fructose-bisphosphate aldolase, class I: fbaB.
Step 9: From the product of step 7: D-Erythrose 4-phosphate + D-Fructose 6-phosphate => Sedoheptulose 7-phosphate + D-Glyceraldehyde 3-phosphate. Sedoheptulose 7-phosphate + D-Glyceraldehyde 3-phosphate <=> D-Erythrose 4-phosphate + D-Fructose 6-phosphate (R08575, EC 2.2.1.2). Catalysed by transaldolase: talB (ECB_00008), talA (ECB_02355).
Step 10: From the product of step 8: Sedoheptulose 1,7-bisphosphate => Sedoheptulose 7-phosphate. Reaction R01845. No gene is listed for this step.
Step 11: Sedoheptulose 7-phosphate + D-Glyceraldehyde 3-phosphate <=> D-Ribose 5-phosphate + D-Xylulose 5-phosphate (R01641, EC 2.2.1.1). Catalysed by transketolase: tktB, tktA.
Step 12: D-Ribose 5-phosphate <=> D-Ribulose 5-phosphate (R01056, EC 5.3.1.6). Catalysed by ribose 5-phosphate isomerase A: rpiA (ECB_02745); ribose 5-phosphate isomerase B: rpiB (ECB_03962).
Step 13: From the product of step 11: D-Xylulose 5-phosphate => D-Ribulose 5-phosphate. D-Ribulose 5-phosphate <=> D-Xylulose 5-phosphate (R01529, EC 5.1.3.1). Catalysed by ribulose-phosphate 3-epimerase: rpe (ECB_03238).
Step 14: D-Ribulose 5-phosphate => D-Ribulose 1,5-bisphosphate. ATP + D-Ribulose 5-phosphate <=> ADP + D-Ribulose 1,5-bisphosphate (R01523, EC 2.7.1.19). Catalysed by phosphoribulokinase: prkB (ECB_03206).

[Further reactions]
- Oxaloacetate => Phosphoenolpyruvate. ATP + Oxaloacetate <=> ADP + Phosphoenolpyruvate + CO2 (R00341, EC 4.1.1.49). Catalysed by phosphoenolpyruvate carboxykinase (ATP): pckA (ECB_03255).
- (S)-Malate <=> Pyruvate + CO2. (S)-Malate + NADP+ <=> Pyruvate + CO2 + NADPH + H+ (R00216, EC 1.1.1.40). Catalysed by malate dehydrogenase (oxaloacetate-decarboxylating)(NADP+): maeB (ECB_02354).

[Modules complete in this genome]
- CAM (Crassulacean acid metabolism), dark (M00168)
